One subsystem of SRR9220161.asm1 (Gibbons-Lab/2021_microbiome_course_data), a genome-scale metabolic model of an organism or community that the file does not name: 58 reactions and 53 genes.
The model file names no subsystems; reactions are grouped by the subsystem or pathway that their identifiers have in BiGG, VMH, KEGG or MetaCyc, so a group may be only a fragment of its pathway.

- N2-Acetyl-L-ornithine + H2O → Acetate + Ornithine in the cytosol. Acetylornithine deacetylase (EC 3.5.1.14, 3.5.1.16), encoded by k141_13_62 or k141_98_81. Rhea 15941, 15942; KEGG R00669; MetaNetX MNXR95377.
- Carbamoyl phosphate + Ornithine ⇌ L-Citrulline + H+ + Phosphate in the cytosol. Ornithine carbamoyltransferase (EC 2.1.3.3), encoded by k141_215_15. Rhea 19513, 19514; KEGG R01398; MetaNetX MNXR102137.
- L-Aspartate + ATP + L-Citrulline → AMP + N(omega)-(L-Arginino)succinate + H+ + Diphosphate in the cytosol. Argininosuccinate synthase (EC 6.3.4.5), encoded by k141_13_65 or k141_55_50. Rhea 10932, 10933; KEGG R01954; MetaNetX MNXR138060.
- N(omega)-(L-Arginino)succinate ⇌ L-Arginine + Fumarate in the cytosol. Argininosuccinate lyase (EC 4.3.2.1), encoded by k141_13_65 or k141_55_50. Rhea 24020, 24021; KEGG R01086; MetaNetX MNXR138059.
- L-Arginine + H+ → Agmatine + CO2 in the cytosol. Arginine decarboxylase (EC 4.1.1.19), encoded by k141_12_14 or k141_44_83. Rhea 17641, 17642; KEGG R00566; MetaNetX MNXR95940.
- Agmatine + H2O → Putrescine + Urea in the cytosol. Agmatinase (EC 3.5.3.11), encoded by k141_12_12. Rhea 13929, 13930; KEGG R01157; MetaNetX MNXR95554.
- 2-Oxoglutarate + Putrescine → 4-Aminobutanal + L-Glutamate in the cytosol. Putrescine Transaminase (EC 2.6.1.29, 2.6.1.82), encoded by k141_43_6 or k141_56_5. Rhea 23816, 23817; KEGG R01155; MetaNetX MNXR103337.
- 4-Aminobutanal + H2O + Nicotinamide adenine dinucleotide → 4-Aminobutanoate + 2 H+ + Nicotinamide adenine dinucleotide - reduced in the cytosol. Aminobutyraldehyde dehydrogenase (EC 1.2.1.-, 1.2.1.19, 1.2.1.3), encoded by k141_1_1 or k141_201_13 or k141_98_51. Rhea 19105, 19106; KEGG R02549; MetaNetX MNXR95191.
- 4-Aminobutanoate + 2-Oxoglutarate → L-Glutamate + Succinic semialdehyde in the cytosol. 4-aminobutyrate transaminase (EC 2.6.1.19), encoded by k141_51_56 or k141_56_5 or k141_98_53. Rhea 23352, 23353; KEGG R01648; MetaNetX MNXR95186.
- Acetyl-CoA + L-Glutamate → N-Acetyl-L-glutamate + Coenzyme A + H+ in the cytosol. N-acetylglutamate synthase (EC 2.3.1.1), encoded by k141_273_56 or k141_78_4. Rhea 24292, 24293; KEGG R00259; MetaNetX MNXR95259.
- N-Acetyl-L-glutamate + ATP → N-Acetyl-L-glutamyl 5-phosphate + ADP in the cytosol. Acetylglutamate kinase (EC 2.7.2.8), encoded by k141_13_64. Rhea 14629, 14630; KEGG R02649; MetaNetX MNXR95256.
- N-Acetyl-L-glutamate 5-semialdehyde + Nicotinamide adenine dinucleotide phosphate + Phosphate ⇌ N-Acetyl-L-glutamyl 5-phosphate + H+ + Nicotinamide adenine dinucleotide phosphate - reduced in the cytosol. N-acetyl-g-glutamyl-phosphate reductase (EC 1.2.1.38), encoded by k141_13_63. Rhea 21588, 21589; KEGG R03443; MetaNetX MNXR95530.
- N2-Acetyl-L-ornithine + 2-Oxoglutarate ⇌ N-Acetyl-L-glutamate 5-semialdehyde + L-Glutamate in the cytosol. Acetylornithine transaminase (EC 2.6.1.11), encoded by k141_194_22 or k141_43_6 or k141_51_56 or k141_56_5 or k141_98_53. Rhea 18049, 18050; KEGG R02283; MetaNetX MNXR95388.
- N-Acetyl-L-glutamate 5-semialdehyde + H2O → Acetate + L-Glutamate 5-semialdehyde in the cytosol. N-acetylornithine deacetylase, encoded by k141_13_62. Rhea 30503, 30504; MetaNetX MNXR101860.
- L-Glutamate 5-semialdehyde → 1-Pyrroline-5-carboxylate + H2O + H+ in the cytosol. L-glutamate 5-semialdehyde dehydratase (spontaneous), spontaneous (no gene). Rhea 28234, 28235; KEGG R03314; MetaNetX MNXR99897.
- 1-Pyrroline-5-carboxylate + 2 H2O + Nicotinamide adenine dinucleotide → L-Glutamate + H+ + Nicotinamide adenine dinucleotide - reduced in the cytosol. 1-pyrroline-5-carboxylate dehydrogenase (EC 1.2.1.88, 1.5.1.12), encoded by k141_196_121. Rhea 16417, 16418; KEGG R00707; MetaNetX MNXR102301.
- ATP + L-Glutamate → ADP + L-Glutamate 5-phosphate in the cytosol. Glutamate 5-kinase (EC 2.7.2.11), encoded by k141_257_18 or k141_257_19. Rhea 14877, 14878; KEGG R00239; MetaNetX MNXR100277.
- L-Glutamate 5-phosphate + H+ + Nicotinamide adenine dinucleotide phosphate - reduced → L-Glutamate 5-semialdehyde + Nicotinamide adenine dinucleotide phosphate + Phosphate in the cytosol. Glutamate-5-semialdehyde dehydrogenase (EC 1.2.1.41), encoded by k141_257_18. Rhea 19541, 19542; KEGG R03313; MetaNetX MNXR99896.
- 2-Oxoglutarate + Ornithine ⇌ L-Glutamate 5-semialdehyde + L-Glutamate in the cytosol. Ornithine transaminase (EC 2.6.1.13), encoded by k141_194_22 or k141_43_6 or k141_51_56. Rhea 25160, 25161; KEGG R00667; MetaNetX MNXR102220.
- 2-keto-4-methylthiobutyrate + L-Glutamate → 2-Oxoglutarate + L-Methionine in the cytosol. 2-keto-4-methylthiobutyrate transamination (EC 2.6.1.5, 2.6.1.57), encoded by k141_69_19. Rhea 25796, 25797; KEGG R07396; MetaNetX MNXR95923.
- 2-Oxoglutarate + L erythro 4 Hydroxyglutamate → 4 Hydroxy 2 oxoglutarate + L-Glutamate in the cytosol. L erythro 4 Hydroxyglutamate2 oxoglutarate aminotransferase (EC 2.6.1.23), encoded by k141_185_27 or k141_19_20 or k141_1_6 or k141_209_75 or k141_69_19 or k141_93_103. MetaNetX MNXR97908.
- 2-Oxoglutarate + N2-Succinyl-L-ornithine → L-Glutamate + N2-Succinyl-L-glutamate 5-semialdehyde in the cytosol. Succinylornithine transaminase (EC 2.6.1.81), encoded by k141_194_22 or k141_51_56. Rhea 16953, 16954; KEGG R04217; MetaNetX MNXR104477.
- H2O + Nicotinamide adenine dinucleotide + N2-Succinyl-L-glutamate 5-semialdehyde → 2 H+ + Nicotinamide adenine dinucleotide - reduced + N2-Succinyl-L-glutamate in the cytosol. Succinylglutamic semialdehyde dehydrogenase (EC 1.2.1.71), encoded by k141_51_54. Rhea 10812, 10813; KEGG R05049; MetaNetX MNXR104368.
- H2O + N2-Succinyl-L-glutamate → L-Glutamate + Succinate in the cytosol. Succinylglutamate desuccinylase (EC 3.5.1.96), encoded by k141_51_52. Rhea 15169, 15170; KEGG R00411; MetaNetX MNXR104362.
- L-Glutamate 5-phosphate + H+ + Nicotinamide adenine dinucleotide - reduced → L-Glutamate 5-semialdehyde + Nicotinamide adenine dinucleotide + Phosphate in the cytosol. Glutamate 5 semialdehyde dehydrogenase (EC 1.2.1.41), encoded by k141_257_18. MetaNetX MNXR99898.
- 1-Pyrroline-5-carboxylate + 2 H+ + Nicotinamide adenine dinucleotide phosphate - reduced → Nicotinamide adenine dinucleotide phosphate + L-Proline in the cytosol. Pyrroline-5-carboxylate reductase (EC 1.5.1.2), encoded by k141_214_37. Rhea 14109, 14110; KEGG R01251; MetaNetX MNXR102302.
- Flavin adenine dinucleotide oxidized + L-Proline → 1-Pyrroline-5-carboxylate + Flavin adenine dinucleotide reduced + H+ in the cytosol. Proline dehydrogenase (EC 1.5.-.-, 1.5.99.8), encoded by k141_196_121. Rhea 26124, 26125; KEGG R10507; MetaNetX MNXR103187.
- 1-Pyrroline-5-carboxylate + 2 H+ + Nicotinamide adenine dinucleotide - reduced → Nicotinamide adenine dinucleotide + L-Proline in the cytosol. Pyrroline-5-carboxylate reductase(nadh) (EC 1.5.1.2, 1.5.99.8), encoded by k141_214_37. Rhea 14105, 14106; KEGG R01248; MetaNetX MNXR102303.
- L-Proline + Ubiquinone-8 → 1-Pyrroline-5-carboxylate + H+ + Ubiquinol-8 in the cytosol. Proline dehydrogenase (q8), encoded by k141_196_121.
- L-Proline ⇌ D-Proline + H+ in the cytosol. PROR, no gene assigned.
- H2O + Nicotinamide adenine dinucleotide + Succinic semialdehyde → 2 H+ + Nicotinamide adenine dinucleotide - reduced + Succinate in the cytosol. Succinate-semialdehyde dehydrogenase (NAD) (EC 1.2.1.16, 1.2.1.24), encoded by k141_56_4 or k141_71_16 or k141_75_47 or k141_86_27. Rhea 13217, 13218; KEGG R00713; MetaNetX MNXR104540.
- H2O + Nicotinamide adenine dinucleotide phosphate + Succinic semialdehyde → 2 H+ + Nicotinamide adenine dinucleotide phosphate - reduced + Succinate in the cytosol. Succinate-semialdehyde dehydrogenase (NADP) (EC 1.2.1.16, 1.2.1.79), encoded by k141_106_12 or k141_56_4 or k141_71_16 or k141_75_47. Rhea 13213, 13214; KEGG R00714; MetaNetX MNXR104541.
- S-Adenosylmethioninamine + Putrescine → 5-Methylthioadenosine + H+ + Spermidine in the cytosol. Spermidine synthase (EC 2.5.1.16), encoded by k141_251_16. Rhea 12721, 12722; KEGG R01920; MetaNetX MNXR95860.
- 5-Methylthioadenosine + H2O → 5-Methylthio-D-ribose + Adenine in the cytosol. Methylthioadenosine nucleosidase (EC 3.2.2.16, 3.2.2.9), encoded by k141_35_26. Rhea 13617, 13618; KEGG R01401; MetaNetX MNXR101744.
- 5-Methylthio-D-ribose + ATP → 5-Methylthio-5-deoxy-D-ribose 1-phosphate + ADP + H+ in the cytosol. 5-methylthioribose kinase (EC 2.7.1.100), no gene assigned. Rhea 22312, 22313; KEGG R04143; MetaNetX MNXR101760.
- 5-Methylthio-5-deoxy-D-ribose 1-phosphate ⇌ 5-Methylthio-5-deoxy-D-ribulose 1-phosphate in the cytosol. 5-methylthioribose-1-phosphate isomerase (EC 5.3.1.23), no gene assigned. Rhea 19989, 19990; KEGG R04420; MetaNetX MNXR101759.
- 5-Methylthio-5-deoxy-D-ribulose 1-phosphate → 2,3-diketo-5-methylthio-1-phosphopentane + H2O in the cytosol. 5-Methylthio-5-deoxy-D-ribulose 1-phosphate dehydratase (EC 4.2.1.109), no gene assigned. Rhea 15549, 15550; KEGG R07392; MetaNetX MNXR125830.
- ATP + Reduced glutathione + Spermidine → ADP + Glutathionylspermidine + H+ + Phosphate in the cytosol. Glutathionylspermidine synthetase (EC 6.3.1.8, 6.3.1.9), encoded by k141_114_3. Rhea 21272, 21273; KEGG R01917; MetaNetX MNXR100438.
- Glutathionylspermidine + H2O → Reduced glutathione + Spermidine in the cytosol. Glutathionylspermidine amidase (EC 3.5.1.-, 3.5.1.78), encoded by k141_114_3. Rhea 17173, 17174; KEGG R01918; MetaNetX MNXR100437.
- L-Arginine ⇌ D-Arginine in the cytosol. Arginine racemase, encoded by k141_69_20.
- L-Arginine + Succinyl-CoA → Coenzyme A + H+ + N2-Succinyl-L-arginine in the cytosol. Arginine succinyltransferase (EC 2.3.1.109), encoded by k141_51_55. Rhea 15185, 15186; KEGG R00832; MetaNetX MNXR96115.
- 2 H2O + 2 H+ + N2-Succinyl-L-arginine → CO2 + 2 Ammonium + N2-Succinyl-L-ornithine in the cytosol. Succinylarginine dihydrolase (EC 3.5.3.23), encoded by k141_51_53. Rhea 19533, 19534; KEGG R04189; MetaNetX MNXR104239.
- L-Citrulline + H+ + Phosphate → Carbamoyl phosphate + Ornithine in the cytosol. Ornithine carbamoyltransferase  catabolic, encoded by k141_215_15.
- H+ + Ornithine → CO2 + Putrescine in the cytosol. Ornithine Decarboxylase (EC 4.1.1.17), encoded by k141_12_41 or k141_244_44. Rhea 22964, 22965; KEGG R00670; MetaNetX MNXR102209.
- S-Adenosyl-L-methionine + H+ → S-Adenosylmethioninamine + CO2 in the cytosol. Adenosylmethionine decarboxylase (EC 4.1.1.50), encoded by k141_251_17. Rhea 15981, 15982; KEGG R00178; MetaNetX MNXR95455.
- H2O + L-Prolinylglycine → Glycine + L-Proline in the cytosol. Aminopeptidase (pro-gly), encoded by k141_19_24 or k141_215_9 or k141_257_24 or k141_275_2. Rhea 28799, 28800; MetaNetX MNXR95829.
- L-Arginine + H+ → Agmatine + CO2 in the periplasm. Arginine decarboxylase (EC 4.1.1.19), encoded by k141_12_14. Rhea 17641, 17642; KEGG R00566; MetaNetX MNXR95940.
- 2 ATP + L-Glutamine + H2O + Bicarbonate → 2 ADP + Carbamoyl phosphate + L-Glutamate + 2 H+ + Phosphate in the cytosol. Carbamoyl-phosphate synthase (glutamine-hydrolysing) (EC 6.3.5.5), encoded by k141_193_6 or k141_279_78 or k141_279_79 or (k141_279_78 and k141_279_79). Rhea 18633, 18634; KEGG R00575; MetaNetX MNXR96485.
- 2-Oxoarginine + H+ → CO2 + 4-Guanidinobutanal in the cytosol. Oxoarginine decarboxylase (EC 4.1.1.75), no gene assigned. Rhea 11340, 11341; KEGG R03178; MetaNetX MNXR102132.
- 4-Guanidinobutanal + H2O + Nicotinamide adenine dinucleotide → 4 Guanidinobutanoate + 2 H+ + Nicotinamide adenine dinucleotide - reduced in the cytosol. 4 Guanidinobutanoate (EC 1.2.1.54), encoded by k141_98_51. Rhea 14381, 14382; KEGG R03177; MetaNetX MNXR100083.
- 4 Guanidinobutanoate + H2O → 4-Aminobutanoate + Urea in the cytosol. 4-Guanidinobutanoate amidinohydrolase (EC 3.5.3.7), encoded by k141_12_12. Rhea 19501, 19502; KEGG R01990; MetaNetX MNXR100467.
- L 1 Pyrroline 3 hydroxy 5 carboxylate + 2 H+ + Nicotinamide adenine dinucleotide - reduced → Trans 4 Hydroxy L proline + Nicotinamide adenine dinucleotide in the cytosol. L hydroxyproline reductase  NAD (EC 1.5.1.12, 1.5.1.2), encoded by k141_214_37. KEGG R03291; MetaNetX MNXR100698.
- L 1 Pyrroline 3 hydroxy 5 carboxylate + 2 H+ + Nicotinamide adenine dinucleotide phosphate - reduced ⇌ Trans 4 Hydroxy L proline + Nicotinamide adenine dinucleotide phosphate in the cytosol. L hydroxyproline reductase  NADP (EC 1.5.1.12, 1.5.1.2), encoded by k141_214_37. KEGG R03293; MetaNetX MNXR100699.
- Trans 4 Hydroxy L proline + Nicotinamide adenine dinucleotide ⇌ L 1 Pyrroline 3 hydroxy 5 carboxylate + 2 H+ + Nicotinamide adenine dinucleotide - reduced in the cytosol. Trans-4-Hydroxy-L-proline:NAD+ 5-oxidoreductase Arginine and proline metabolism EC:1.5.1.2 (EC 1.5.1.12), encoded by k141_196_121. KEGG R03291; MetaNetX MNXR100698.
- L 1 Pyrroline 3 hydroxy 5 carboxylate + 2 H2O + Nicotinamide adenine dinucleotide → L erythro 4 Hydroxyglutamate + H+ + Nicotinamide adenine dinucleotide - reduced in the cytosol. L-1-pyrroline-3-hydroxy-5-carboxylate dehydrogenase (EC 1.2.1.88, 1.5.1.12), encoded by k141_196_121. Rhea 31155, 31156; KEGG R04444; MetaNetX MNXR102616.
- L 1 Pyrroline 3 hydroxy 5 carboxylate + Nicotinamide adenine dinucleotide - reduced + 2 H+ → Trans 4 Hydroxy L proline + Nicotinamide adenine dinucleotide in the cytosol. PY5CCR, encoded by k141_214_37.
- L 1 Pyrroline 3 hydroxy 5 carboxylate + Nicotinamide adenine dinucleotide phosphate - reduced + 2 H+ → Trans 4 Hydroxy L proline + Nicotinamide adenine dinucleotide phosphate in the cytosol. PY5CCR2, encoded by k141_214_37.
- L 1 Pyrroline 3 hydroxy 5 carboxylate + 2 H2O + Nicotinamide adenine dinucleotide phosphate → L erythro 4 Hydroxyglutamate + H+ + Nicotinamide adenine dinucleotide phosphate - reduced in the cytosol. PY5CDHE, encoded by k141_196_121.

Subsystem: Arginine and proline metabolism